One subsystem of Zea_mays_SEED_model (pascalschlaepferprivate/fba_model_tests), a genome-scale metabolic model of an organism or community that the file does not name: 6 reactions.
The model file names no subsystems; reactions are grouped by the subsystem or pathway that their identifiers have in BiGG, VMH, KEGG or MetaCyc, so a group may be only a fragment of its pathway.

1. EX_pyr_e
   Pyruvate [stroma_0] <=> Pyruvate [cytosol_0]
   Genes: unknown gene

2. EX_pyr_e
   Pyruvate [mitochondria_0] <=> Pyruvate [cytosol_0]
   Genes: unknown gene

3. EX_pyr_e
   Pyruvate [peroxisome_0] <=> Pyruvate [cytosol_0]
   Genes: unknown gene

4. EX_mal_L_e
   L-Malate [stroma_0] <=> L-Malate [cytosol_0]
   Genes: unknown gene

5. EX_mal_L_e
   L-Malate [mitochondria_0] <=> L-Malate [cytosol_0]
   Genes: unknown gene

6. EX_mal_L_e
   L-Malate [peroxisome_0] <=> L-Malate [cytosol_0]
   Genes: unknown gene

Subsystem: C4 photosynthetic carbon assimilation cycle, NADP-ME type